One subsystem of Borrelia_burgdorferi_B31_SEED_model (yw595/SEED), a genome-scale metabolic model of Borreliella burgdorferi B31: 70 reactions and 42 genes.
The model file names no subsystems; reactions are grouped by the subsystem or pathway that their identifiers have in BiGG, VMH, KEGG or MetaCyc, so a group may be only a fragment of its pathway.

reaction | equation | compartment | EC | gene rule | PMID
GLUt2 | L-Glutamate [extracellular] + H+ [extracellular] ⇌ L-Glutamate [cytosol] + H+ [cytosol] | several | - | peg.1113 | -
GLUt4i | L-Glutamate [extracellular] + Na+_Na [extracellular] ⇌ L-Glutamate [cytosol] + Na+_Na [cytosol] | several | - | peg.1113 | -
Pantothenate sodium symporter | PAN [extracellular] + Na+_Na [extracellular] ⇌ PAN [cytosol] + Na+_Na [cytosol] | several | - | peg.1198 | -
Proton sodium antiport | H+ [cytosol] + Na+_Na [extracellular] ⇌ H+ [extracellular] + Na+_Na [cytosol] | several | - | peg.831 | -
Dipeptide transport via ABC system (met-ala) | H2O [cytosol] + ATP [cytosol] + met-L-ala-L [extracellular] → ADP [cytosol] + Phosphate [cytosol] + H+ [cytosol] + met-L-ala-L [cytosol] | several | 3.A.1.5.- | (peg.1130 and peg.1131) or (peg.1558) or (peg.1616) or (peg.712 and peg.713 and peg.714 and peg.716 and peg.717 and peg.718 and peg.719) | -
Glucose-phosphotransferase (PTS) system | D-Glucose [extracellular] + Phosphoenolpyruvate [cytosol] ⇌ Pyruvate [cytosol] + D-glucose-6-phosphate [cytosol] | several | - | peg.1629 and peg.943 and peg.941 and peg.942 | -
D-fructose transport via PEP:Pyr PTS | Phosphoenolpyruvate [cytosol] + D-Fructose [extracellular] ⇌ Pyruvate [cytosol] + D-fructose-1-phosphate [cytosol] | several | - | (peg.1013 and peg.941 and peg.942) or (peg.792 and peg.941 and peg.942) | -
N-Acetyl-D-glucosamine transport via PEP:Pyr PTS | Phosphoenolpyruvate [cytosol] + N-Acetyl-D-glucosamine [extracellular] ⇌ Pyruvate [cytosol] + N-Acetyl-D-glucosamine 6-phosphate [cytosol] | several | - | peg.1029 and peg.941 and peg.942 | -
maltose transport via PEP:Pyr PTS | Phosphoenolpyruvate [cytosol] + Maltose [extracellular] ⇌ Pyruvate [cytosol] + maltose-6-phosphate [cytosol] | several | - | peg.941 and peg.942 | -
Galactitol transport via PEP:Pyr PTS | Phosphoenolpyruvate [cytosol] + Dulcose [extracellular] ⇌ Pyruvate [cytosol] + Galactitol 1-phosphate [cytosol] | several | - | peg.941 and peg.942 | -
Fructose transport via PEP:Pyr PTS (f6p generating) | Phosphoenolpyruvate [cytosol] + D-Fructose [extracellular] ⇌ Pyruvate [cytosol] + D-fructose-6-phosphate [cytosol] | several | - | peg.941 and peg.942 | -
D-mannose transport via PEP:Pyr PTS | Phosphoenolpyruvate [cytosol] + D-Mannose [extracellular] ⇌ Pyruvate [cytosol] + D-mannose-6-phosphate [cytosol] | several | - | peg.941 and peg.942 | -
D-glucosamine transport via PEP:Pyr PTS | Phosphoenolpyruvate [cytosol] + GLUM [extracellular] ⇌ Pyruvate [cytosol] + D-Glucosamine phosphate [cytosol] | several | - | peg.941 and peg.942 | -
N-acetyl-D-mannosamine transport via PTS | Phosphoenolpyruvate [cytosol] + N-Acetyl-D-mannosamine [extracellular] ⇌ Pyruvate [cytosol] + N-Acetylmannosamine 6-phosphate [cytosol] | several | - | peg.941 and peg.942 | -
mannitol transport via PEP:Pyr PTS | Phosphoenolpyruvate [cytosol] + D-Mannitol [extracellular] ⇌ Pyruvate [cytosol] + D-mannitol-1-phosphate [cytosol] | several | - | peg.941 and peg.942 | -
sucrose transport via PEP:Pyr PTS | Phosphoenolpyruvate [cytosol] + Sucrose [extracellular] ⇌ Pyruvate [cytosol] + 6-Phosphosucrose [cytosol] | several | - | peg.941 and peg.942 | -
trehalose transport via PEP:Pyr PTS | Phosphoenolpyruvate [cytosol] + TRHL [extracellular] ⇌ Pyruvate [cytosol] + Trehalose 6-phosphate [cytosol] | several | 2.7.1.69 | peg.941 and peg.942 | -
D-sorbitol transport via PEP:Pyr PTS | Phosphoenolpyruvate [cytosol] + Sorbitol [extracellular] ⇌ Pyruvate [cytosol] + Sorbitol 6-phosphate [cytosol] | several | - | peg.941 and peg.942 | -
Dipeptide transport via ABC system (gly-asp) | H2O [cytosol] + ATP [cytosol] + gly-asp-L [extracellular] → ADP [cytosol] + Phosphate [cytosol] + H+ [cytosol] + gly-asp-L [cytosol] | several | 3.6.3.23 | (peg.1130 and peg.1131) or (peg.1558) or (peg.1616) or (peg.712 and peg.713 and peg.714 and peg.716 and peg.717 and peg.718 and peg.719) | -
Dipeptide transport via ABC system (ala-asp) | H2O [cytosol] + ATP [cytosol] + ala-L-asp-L [extracellular] → ADP [cytosol] + Phosphate [cytosol] + H+ [cytosol] + ala-L-asp-L [cytosol] | several | 3.6.3.23, 3.A.1.5.- | (peg.1130 and peg.1131) or (peg.1558) or (peg.1616) or (peg.712 and peg.713 and peg.714 and peg.716 and peg.717 and peg.718 and peg.719) | -
Dipeptide transport via ABC system (ala-leu) | H2O [cytosol] + ATP [cytosol] + Ala-Leu [extracellular] → ADP [cytosol] + Phosphate [cytosol] + H+ [cytosol] + Ala-Leu [cytosol] | several | 3.6.3.23, 3.A.1.5.- | (peg.1130 and peg.1131) or (peg.1558) or (peg.1616) or (peg.712 and peg.713 and peg.714 and peg.716 and peg.717 and peg.718 and peg.719) | -
Deoxyribose transport via ABC system | H2O [cytosol] + ATP [cytosol] + Thyminose [extracellular] → ADP [cytosol] + Phosphate [cytosol] + H+ [cytosol] + Thyminose [cytosol] | several | 3.6.3.17 | peg.1062 and peg.1063 | -
Betaine-ABC transport | H2O [cytosol] + ATP [cytosol] + BET [extracellular] → ADP [cytosol] + Phosphate [cytosol] + H+ [cytosol] + BET [cytosol] | several | 3.A.1.12.- | peg.528 and peg.529 and peg.530 | -
Gly-Cys ABC transporters | H2O [cytosol] + ATP [cytosol] + Gly-Cys [extracellular] → ADP [cytosol] + Phosphate [cytosol] + Gly-Cys [cytosol] | several | 3.A.1.5.- | (peg.1130 and peg.1131) or (peg.1558) or (peg.1616) or (peg.712 and peg.713 and peg.714 and peg.716 and peg.717 and peg.718 and peg.719) | -
L-lactate reversible transport via proton symport | H+ [extracellular] + L-Lactate [extracellular] ⇌ H+ [cytosol] + L-Lactate [cytosol] | several | - | peg.988 | -
potassium transport out via proton antiport | H+ [extracellular] + K+ [cytosol] ⇌ H+ [cytosol] + K+ [extracellular] | several | 2.A.37.-.- | peg.1108 and peg.1109 | -
Hypoxanthine ion-coupled transport | H+ [extracellular] + HYXN [extracellular] ⇌ H+ [cytosol] + HYXN [cytosol] | several | - | (peg.1622) or (peg.1623) | -
Dipeptide transport via ABC system (ala-gly) | H2O [cytosol] + ATP [cytosol] + L-alanylglycine [extracellular] → ADP [cytosol] + Phosphate [cytosol] + H+ [cytosol] + L-alanylglycine [cytosol] | several | 3.6.3.23, 3.A.1.5.- | (peg.1130 and peg.1131) or (peg.1558) or (peg.1616) or (peg.712 and peg.713 and peg.714 and peg.716 and peg.717 and peg.718 and peg.719) | -
Dipeptide transport via ABC system (cgly) | H2O [cytosol] + ATP [cytosol] + Cys-Gly [extracellular] → ADP [cytosol] + Phosphate [cytosol] + H+ [cytosol] + Cys-Gly [cytosol] | several | 3.6.3.23, 3.A.1.5.- | (peg.1130 and peg.1131) or (peg.1558) or (peg.1616) or (peg.712 and peg.713 and peg.714 and peg.716 and peg.717 and peg.718 and peg.719) | -
L-Proline-ABC transport | H2O [cytosol] + ATP [cytosol] + L-Proline [extracellular] → ADP [cytosol] + Phosphate [cytosol] + H+ [cytosol] + L-Proline [cytosol] | several | 3.6.3.22 | peg.528 and peg.529 and peg.530 | -
Gly-Phe ABC transporters | H2O [cytosol] + ATP [cytosol] + Gly-Phe [extracellular] → ADP [cytosol] + Phosphate [cytosol] + Gly-Phe [cytosol] | several | 3.A.1.5.- | (peg.1130 and peg.1131) or (peg.1558) or (peg.1616) or (peg.712 and peg.713 and peg.714 and peg.716 and peg.717 and peg.718 and peg.719) | -
Putrescine-ABC transport | H2O [cytosol] + ATP [cytosol] + Putrescine [extracellular] → ADP [cytosol] + Phosphate [cytosol] + H+ [cytosol] + Putrescine [cytosol] | several | 3.6.3.31 | peg.1023 and peg.1024 and peg.1025 and peg.1026 | -
Orthophosphate-ABC transport | H2O [cytosol] + ATP [cytosol] + Phosphate [extracellular] ⇌ ADP [cytosol] + 2 Phosphate [cytosol] + H+ [cytosol] | several | 3.6.3.27, 3.A.1.7.-, 7.3.2.1 | peg.599 and peg.600 and peg.602 and peg.601 | -
Dipeptide transport via ABC system (ala-thr) | H2O [cytosol] + ATP [cytosol] + ala-L-Thr-L [extracellular] → ADP [cytosol] + Phosphate [cytosol] + H+ [cytosol] + ala-L-Thr-L [cytosol] | several | 3.A.1.5.- | (peg.1130 and peg.1131) or (peg.1558) or (peg.1616) or (peg.712 and peg.713 and peg.714 and peg.716 and peg.717 and peg.718 and peg.719) | -
Dipeptide transport via ABC system (gly-met) | H2O [cytosol] + ATP [cytosol] + Gly-Met [extracellular] → ADP [cytosol] + Phosphate [cytosol] + H+ [cytosol] + Gly-Met [cytosol] | several | 3.6.3.23, 3.A.1.5.- | (peg.1130 and peg.1131) or (peg.1558) or (peg.1616) or (peg.712 and peg.713 and peg.714 and peg.716 and peg.717 and peg.718 and peg.719) | -
Dipeptide transport via ABC system (ala-glu) | H2O [cytosol] + ATP [cytosol] + ala-L-glu-L [extracellular] → ADP [cytosol] + Phosphate [cytosol] + H+ [cytosol] + ala-L-glu-L [cytosol] | several | 3.A.1.5.- | (peg.1130 and peg.1131) or (peg.1558) or (peg.1616) or (peg.712 and peg.713 and peg.714 and peg.716 and peg.717 and peg.718 and peg.719) | -
Dipeptide transport via ABC system (gly-gln) | H2O [cytosol] + ATP [cytosol] + Gly-Gln [extracellular] → ADP [cytosol] + Phosphate [cytosol] + H+ [cytosol] + Gly-Gln [cytosol] | several | 3.6.3.23, 3.A.1.5.- | (peg.1130 and peg.1131) or (peg.1558) or (peg.1616) or (peg.712 and peg.713 and peg.714 and peg.716 and peg.717 and peg.718 and peg.719) | -
Dipeptide transport via ABC system (gly-pro-L) | H2O [cytosol] + ATP [cytosol] + gly-pro-L [extracellular] → ADP [cytosol] + Phosphate [cytosol] + H+ [cytosol] + gly-pro-L [cytosol] | several | 3.A.1.5.- | (peg.1130 and peg.1131) or (peg.1558) or (peg.1616) or (peg.712 and peg.713 and peg.714 and peg.716 and peg.717 and peg.718 and peg.719) | -
Gly-Try ABC transporters | H2O [cytosol] + ATP [cytosol] + Gly-Tyr [extracellular] → ADP [cytosol] + Phosphate [cytosol] + Gly-Tyr [cytosol] | several | 3.A.1.5.- | (peg.1130 and peg.1131) or (peg.1558) or (peg.1616) or (peg.712 and peg.713 and peg.714 and peg.716 and peg.717 and peg.718 and peg.719) | -
Dipeptide transport via ABC system (gly-asn) | H2O [cytosol] + ATP [cytosol] + gly-asn-L [extracellular] → ADP [cytosol] + Phosphate [cytosol] + H+ [cytosol] + gly-asn-L [cytosol] | several | 3.A.1.5.- | (peg.1130 and peg.1131) or (peg.1558) or (peg.1616) or (peg.712 and peg.713 and peg.714 and peg.716 and peg.717 and peg.718 and peg.719) | -
Dipeptide transport via ABC system (ala-his) | H2O [cytosol] + ATP [cytosol] + Ala-His [extracellular] → ADP [cytosol] + Phosphate [cytosol] + H+ [cytosol] + Ala-His [cytosol] | several | 3.6.3.23, 3.A.1.5.- | (peg.1130 and peg.1131) or (peg.1558) or (peg.1616) or (peg.712 and peg.713 and peg.714 and peg.716 and peg.717 and peg.718 and peg.719) | -
arginine/ornithine antiporter | L-Arginine [extracellular] + Ornithine [cytosol] ⇌ L-Arginine [cytosol] + Ornithine [extracellular] | several | - | peg.1227 | -
Dipeptide transport via ABC system (gly-glu) | H2O [cytosol] + ATP [cytosol] + gly-glu-L [extracellular] → ADP [cytosol] + Phosphate [cytosol] + H+ [cytosol] + gly-glu-L [cytosol] | several | - | (peg.1130 and peg.1131) or (peg.1558) or (peg.1616) or (peg.712 and peg.713 and peg.714 and peg.716 and peg.717 and peg.718 and peg.719) | -
Spermidine-ABC transport | H2O [cytosol] + ATP [cytosol] + Spermidine [extracellular] → ADP [cytosol] + Phosphate [cytosol] + H+ [cytosol] + Spermidine [cytosol] | several | 3.6.3.31 | peg.1023 and peg.1024 and peg.1025 and peg.1026 | -
Dipeptide transport via ABC system (ala-gln) | H2O [cytosol] + ATP [cytosol] + Ala-Gln [extracellular] → ADP [cytosol] + Phosphate [cytosol] + H+ [cytosol] + Ala-Gln [cytosol] | several | 3.6.3.23, 3.A.1.5.- | (peg.1130 and peg.1131) or (peg.1558) or (peg.1616) or (peg.712 and peg.713 and peg.714 and peg.716 and peg.717 and peg.718 and peg.719) | -
Gly-Leu ABC transporters | H2O [cytosol] + ATP [cytosol] + Gly-Leu [extracellular] → ADP [cytosol] + Phosphate [cytosol] + Gly-Leu [cytosol] | several | 3.A.1.5.- | (peg.1130 and peg.1131) or (peg.1558) or (peg.1616) or (peg.712 and peg.713 and peg.714 and peg.716 and peg.717 and peg.718 and peg.719) | -
H2Ot5 | H2O [cytosol] → H2O [extracellular] | several | - | none (spontaneous) | -
CO2 transport via diffusion | CO2 [extracellular] ⇌ CO2 [cytosol] | several | - | none (spontaneous) | -
O2 transport via diffusion | O2 [extracellular] ⇌ O2 [cytosol] | several | - | none (spontaneous) | -
Urea transport via facilitate diffusion | Urea [extracellular] ⇌ Urea [cytosol] | several | - | none (spontaneous) | -
sulfate transport in via proton symport | Sulfate [extracellular] + H+ [extracellular] ⇌ Sulfate [cytosol] + H+ [cytosol] | several | 2.A.53.-.- | UNIVERSAL | -
chlorideion transport out via diffusion | Cl- [extracellular] ⇌ Cl- [cytosol] | several | - | UNIVERSAL | -
magnesium transport via ABC system | H2O [cytosol] + ATP [cytosol] + Mg_Mg [extracellular] → ADP [cytosol] + Phosphate [cytosol] + H+ [cytosol] + Mg_Mg [cytosol] | several | 3.6.3.2, 7.2.2.m | UNIVERSAL | -
Fe3+-ABC transport | H2O [cytosol] + ATP [cytosol] + fe3 [extracellular] → ADP [cytosol] + Phosphate [cytosol] + H+ [cytosol] + fe3 [cytosol] | several | 3.6.3.30, 7.2.2.e | UNIVERSAL | -
iron (II) transport via ABC system | H2O [cytosol] + ATP [cytosol] + Fe2+ [extracellular] → ADP [cytosol] + Phosphate [cytosol] + H+ [cytosol] + Fe2+ [cytosol] | several | - | UNIVERSAL | -
Manganese-ABC transport | H2O [cytosol] + ATP [cytosol] + Mn2+ [extracellular] → ADP [cytosol] + Phosphate [cytosol] + Mn2+ [cytosol] + H+ [cytosol] | several | 3.6.3.35, 3.A.1.15.-, 7.2.2.c | GAPFILLING | -
Zinc-ABC transport | H2O [cytosol] + ATP [cytosol] + Zn2+ [extracellular] → ADP [cytosol] + Phosphate [cytosol] + Zn2+ [cytosol] + H+ [cytosol] | several | 3.A.1.15.-, 7.2.2.s | GAPFILLING | -
Cobalt-ABC transport | H2O [cytosol] + ATP [cytosol] + Co2+ [extracellular] → ADP [cytosol] + Phosphate [cytosol] + H+ [cytosol] + Co2+ [cytosol] | several | - | GAPFILLING | -
Uridine ion-coupled transport | H+ [extracellular] + Uridine [extracellular] ⇌ H+ [cytosol] + Uridine [cytosol] | several | - | GAPFILLING | -
Branched chain amino acid:H+ symporter (Isoleucine) | H+ [extracellular] + L-Isoleucine [extracellular] ⇌ H+ [cytosol] + L-Isoleucine [cytosol] | several | - | GAPFILLING | -
riboflavin transport in/out via proton symport | H+ [extracellular] + Riboflavin [extracellular] ⇌ H+ [cytosol] + Riboflavin [cytosol] | several | - | GAPFILLING | -
L-tryptophan transport in via proton symport | L-Tryptophan [extracellular] + H+ [extracellular] ⇌ L-Tryptophan [cytosol] + H+ [cytosol] | several | 2.A.3.1.- | GAPFILLING | -
L-valine transport in via proton symport | H+ [extracellular] + L-Valine [extracellular] ⇌ H+ [cytosol] + L-Valine [cytosol] | several | - | GAPFILLING | -
M-diaminopimelic acid ABC transport | H2O [cytosol] + ATP [cytosol] + meso-2,6-Diaminopimelate [extracellular] → ADP [cytosol] + Phosphate [cytosol] + H+ [cytosol] + meso-2,6-Diaminopimelate [cytosol] | several | 7.4.2.- | GAPFILLING | -
Tetradecanoate transport via proton symport | H+ [extracellular] + Myristic acid [extracellular] ⇌ H+ [cytosol] + Myristic acid [cytosol] | several | - | GAPFILLING | -
NMN permease | Nicotinamide ribonucleotide [extracellular] ⇌ Nicotinamide ribonucleotide [cytosol] | several | - | GAPFILLING | -
calcium transport via ABC system | H2O [cytosol] + ATP [cytosol] + Ca2+ [extracellular] → ADP [cytosol] + Phosphate [cytosol] + Ca2+ [cytosol] + H+ [cytosol] | several | 3.6.3.- | GAPFILLING | -
Copper transport via ABC system | H2O [cytosol] + ATP [cytosol] + Cu2+ [extracellular] → ADP [cytosol] + Phosphate [cytosol] + Cu2+ [cytosol] + H+ [cytosol] | several | - | GAPFILLING | -
D-ribose transport out via ABC system | H2O [cytosol] + ATP [cytosol] + D-Ribose [cytosol] → ADP [cytosol] + Phosphate [cytosol] + H+ [cytosol] + D-Ribose [extracellular] | several | 3.A.1.2.- | peg.1062 and peg.1063 | -
D-Ribose ABC transport | H2O [cytosol] + ATP [cytosol] + D-Ribose [extracellular] → ADP [cytosol] + Phosphate [cytosol] + H+ [cytosol] + D-Ribose [cytosol] | several | 3.6.3.17 | peg.1062 and peg.1063 | -

Subsystem: Transport